MGYG000314508.gff (ParkinsonLab/ChickenGIT_modeling): PEPTIDOGLYCANSYN-PWY2
Organism: an organism or community that the file does not name
13 reactions and 9 genes.
The model file names no subsystems; reactions are grouped by the subsystem or pathway that their identifiers have in BiGG, VMH, KEGG or MetaCyc, so a group may be only a fragment of its pathway.

reaction | equation | compartment | EC | gene rule | PMID
Phosphoenolpyruvate:UDP-N-acetyl-D-glucosamine 1-carboxyvinyl-transferase | Phosphoenolpyruvate + UDP-N-acetylglucosamine -> Phosphate + UDP-N-acetylglucosamine enolpyruvate | cytosol | 2.5.1.7 | MGYG000314508_23_13356_12124 | -
UDP-N-acetylmuramate:NADP+ oxidoreductase | H+ + UDP-N-acetylglucosamine enolpyruvate + NADH -> NAD + UDP-MurNAc | cytosol | 1.3.1.98, 1.1.1.158 | MGYG000314508_14_12777_11893 | -
UDP-N-acetylmuramate:L-alanine ligase (ADP-forming) | ATP + L-Alanine + UDP-MurNAc -> Phosphate + H+ + ADP + UDP-N-acetylmuramoyl-L-alanine | cytosol | 6.3.2.8 | MGYG000314508_57_3274_2015 | -
UDP-N-acetylmuramoyl-L-alanine:D-glutamate ligase(ADP-forming) | ATP + D-Glutamate + UDP-N-acetylmuramoyl-L-alanine -> Phosphate + H+ + ADP + UDP-N-acetylmuramoyl-L-alanyl-D-glutamate | cytosol | 6.3.2.9 | MGYG000314508_35_15192_13822 | -
UDP-N-acetylmuramoyl-L-alanyl-D-glutamate:(L)-meso-2,6-diaminoheptanedioate gamma-ligase (ADP-forming) | ATP + meso-2,6-Diaminopimelate + UDP-N-acetylmuramoyl-L-alanyl-D-glutamate -> Phosphate + H+ + ADP + UDP-N-acetylmuramoyl-L-alanyl-D-gamma-glutamyl-meso-2-6-diaminopimelate | cytosol | 6.3.2.13 | MGYG000314508_38_78_1520 | -
UDP-N-acetylmuramoyl-L-alanyl-D-glutamyl-meso-2,6-diaminoheptanedioate:D-alanyl-D-alanine ligase(ADP-forming) | ATP + Ala-Ala + UDP-N-acetylmuramoyl-L-alanyl-D-gamma-glutamyl-meso-2-6-diaminopimelate -> Phosphate + H+ + ADP + UDP-N-acetylmuramoyl-L-alanyl-D-glutamyl-6-carboxy-L-lysyl-D-alanyl- D-alanine | cytosol | 6.3.2.10 | MGYG000314508_16_3201_4490 | -
UDP-N-acetylmuramoyl-L-alanyl-gamma-D-glutamyl-meso-2,6-diaminopimeloyl-D-alanyl-D-alanine:undecaprenyl-phosphate phospho-N-acetylmuramoyl-pentapeptide-transferase | UDP-N-acetylmuramoyl-L-alanyl-D-glutamyl-6-carboxy-L-lysyl-D-alanyl- D-alanine + Undecaprenylphosphate <-> Undecaprenyl-diphospho-N-acetylmuramoyl-L-alanyl-D-glutamyl-meso-2-6-diaminopimeloyl-D-alanyl-D-alanine + UMP | cytosol | 2.7.8.13 | MGYG000314508_12_7757_8707 | -
UDPMurAc(oyl-L-Ala-D-gamma-Glu-L-Lys-D-Ala-D-Ala):undecaprenyl-phosphate phospho-N-acetylmuramoyl-pentapeptide-transferase | Undecaprenylphosphate + UDPMurAc(oyl-L-Ala-D-gamma-Glu-L-Lys-D-Ala-D-Ala) <-> UMP + MurAc(oyl-L-Ala-D-gamma-Glu-L-Lys-D-Ala-D-Ala)-diphospho- undecaprenol | cytosol | 2.7.8.13 | MGYG000314508_12_7757_8707 | -
UDP-N-acetyl-D-glucosamine:N-acetyl-alpha-D-muramyl(oyl-L-Ala-gamma-D-Glu-L-Lys-D-Ala-D-Ala)-diphosphoundecaprenol 4-beta-N-acetylglucosaminlytransferase | UDP-N-acetylglucosamine + MurAc(oyl-L-Ala-D-gamma-Glu-L-Lys-D-Ala-D-Ala)-diphospho- undecaprenol <-> UDP + Undecaprenyl-diphospho-N-acetylmuramoyl-(N-acetylglucosamine)-L-alanyl-gamma-D-glutamyl-L-lysyl-D-alanyl-D-alanine | cytosol | 2.4.1.227 | MGYG000314508_14_13852_12785 | -
UDP-N-acetyl-D-glucosamine:undecaprenyl-diphospho-N-acetylmuramoyl-L-alanyl-gamma-D-glutamyl-meso-2,6-diaminopimeloyl-D-alanyl-D-alanine 4-beta-N-acetylglucosaminlytransferase | UDP-N-acetylglucosamine + Undecaprenyl-diphospho-N-acetylmuramoyl-L-alanyl-D-glutamyl-meso-2-6-diaminopimeloyl-D-alanyl-D-alanine <-> UDP + Undecaprenyl-diphospho-N-acetylmuramoyl--N-acetylglucosamine-L-ala-D-glu-meso-2-6-diaminopimeloyl-D-ala-D-ala | cytosol | 2.4.1.227 | MGYG000314508_14_13852_12785 | -
UDP-N-acetylmuramate:NADP+ oxidoreductase | H+ + UDP-N-acetylglucosamine enolpyruvate + NADPH -> NADP + UDP-MurNAc | cytosol | 1.3.1.98, 1.1.1.158 | MGYG000314508_14_12777_11893 | -
D-AlanineD-Alanine ligase (ADP-forming) | ATP + 2 D-Alanine -> Phosphate + H+ + ADP + Ala-Ala | cytosol | 6.3.2.4 | MGYG000314508_73_1296_2327 | -
UDP-N-acetylmuramoyl-L-alanyl-D-glutamyl-L-lysine:alanyl-D-alanine ligase (ADP-forming) | ATP + Ala-Ala + UDP-N-acetylmuramoyl-L-alanyl-D-glutamyl-L-lysine -> Phosphate + H+ + ADP + UDP-N-acetylmuramoyl-L-alanyl-D-glutamyl-L-lysyl-D-alanyl-D-alanine | cytosol | 6.3.2.10 | MGYG000314508_16_3201_4490 | -